Cardiolipin Biosynthesis CL(i-13:0/i-18:0/i-13:0/i-24:0) (SMP0058992, PW059928)

Organism: Homo sapiens
Category: Disease

Summary:
Cardiolipin (CL) is an important component of the inner mitochondrial membrane where it constitutes about 20% of the total lipid composition. It is essential for the optimal function of numerous enzymes that are involved in mitochondrial energy metabolism. (Wikipedia) Cardiolipin biosynthesis occurs mainly in the mitochondria, but there also exists an alternative synthesis route for CDP-diacylglycerol that takes place in the endoplasmic reticulum. This second route may supplement this pathway. All membrane-localized enzymes are coloured dark green in the image. First, dihydroxyacetone phosphate (or glycerone phosphate) from glycolysis is used by the cytosolic enzyme glycerol-3-phosphate dehydrogenase [NAD(+)] to synthesize sn-glycerol 3-phosphate. Second, the mitochondrial outer membrane enzyme glycerol-3-phosphate acyltransferase esterifies an acyl-group to the sn-1 position of sn-glycerol 3-phosphate to form 1-acyl-sn-glycerol 3-phosphate (lysophosphatidic acid or LPA). Third, the enzyme 1-acyl-sn-glycerol-3-phosphate acyltransferase converts LPA into phosphatidic acid (PA or 1,2-diacyl-sn-glycerol 3-phosphate) by esterifying an acyl-group to the sn-2 position of the glycerol backbone. PA is then transferred to the inner mitochondrial membrane to continue cardiolipin synthesis. Fourth, magnesium-dependent phosphatidate cytidylyltransferase catalyzes the conversion of PA into CDP-diacylglycerol. Fifth, CDP-diacylglycerol--glycerol-3-phosphate 3-phosphatidyltransferase synthesizes phosphatidylglycerophosphate (PGP). Sixth, phosphatidylglycerophosphatase and protein-tyrosine phosphatase dephosphorylates PGP to form phosphatidylglycerol (PG). Last, cardiolipin synthase catalyzes the synthesis of cardiolipin by transferring a phosphatidyl group from a second CDP-diacylglycerol to PG. It requires a divalent metal cation cofactor. Newly synthesized cardiolipins undergo remodeling, a process carried out by the enzyme tafazzin. A mutated tafazzin gene disrupts this post-synthetic remodeling and causes Barth syndrome (BTHS), an X-linked human disease (PMID: 16973164). BTHS patients seem to lack acyl specificity and consequently, many potential cardiolipin species can exist (PMID: 16226238).

Reactions:
1. NADH + Dihydroxyacetone phosphate + Hydrogen Ion => NAD + Glycerol 3-phosphate; catalyst: Glycerol-3-phosphate dehydrogenase [NAD(+)], cytoplasmic (GPD1)
2. Isotridecanoyl-CoA + Glycerol 3-phosphate => Coenzyme A + LPA(i-13:0/0:0); catalyst: Glycerol-3-phosphate acyltransferase 1, mitochondrial (GPAM)
3. LPA(i-13:0/0:0) + Isooctadecanoyl-CoA => Coenzyme A + PA(i-13:0/i-18:0); catalyst: 1-acyl-sn-glycerol-3-phosphate acyltransferase epsilon (AGPAT5)
4. Cytidine triphosphate + PA(i-13:0/i-18:0) => CDP-DG(i-13:0/i-18:0) + Pyrophosphate; catalyst: Phosphatidate cytidylyltransferase 2 (CDS2); EC 2.7.7.41
5. CDP-DG(i-13:0/i-18:0) + Glycerol 3-phosphate => Cytidine monophosphate + PGP(i-13:0/i-18:0); catalyst: CDP-diacylglycerol--glycerol-3-phosphate 3-phosphatidyltransferase, mitochondrial (PGS1); EC 2.7.8.5
6. PGP(i-13:0/i-18:0) + Water => PG(i-13:0/i-18:0) + Phosphate; catalyst: Phosphatidylglycerophosphatase and protein-tyrosine phosphatase 1 (PTPMT1)
7. PG(i-13:0/i-18:0) + CDP-DG(i-13:0/i-24:0) => Cytidine monophosphate + CL(i-13:0/i-18:0/i-13:0/i-24:0); catalyst: Cardiolipin synthase (CRLS1)

Linked pathways:
Glycolysis via Dihydroxyacetone phosphate

Proteins:
Phosphatidate cytidylyltransferase 2 (CDS2, O95674); Cardiolipin synthase (CRLS1, Q9UJA2); CDP-diacylglycerol--glycerol-3-phosphate 3-phosphatidyltransferase, mitochondrial (PGS1, Q32NB8); Glycerol-3-phosphate acyltransferase 1, mitochondrial (GPAM, Q9HCL2); Glycerol-3-phosphate dehydrogenase [NAD(+)], cytoplasmic (GPD1, P21695); Phosphatidylglycerophosphatase and protein-tyrosine phosphatase 1 (PTPMT1, Q8WUK0); 1-acyl-sn-glycerol-3-phosphate acyltransferase epsilon (AGPAT5, Q9NUQ2)

Metabolites:
CDP-DG(i-13:0/i-18:0); CDP-DG(i-13:0/i-24:0); CL(i-13:0/i-18:0/i-13:0/i-24:0); Coenzyme A; Cytidine monophosphate; Cytidine triphosphate; Dihydroxyacetone phosphate; Glycerol 3-phosphate; Hydrogen Ion; Isooctadecanoyl-CoA; Isotridecanoyl-CoA; LPA(i-13:0/0:0); NAD; NADH; PA(i-13:0/i-18:0); PG(i-13:0/i-18:0); PGP(i-13:0/i-18:0); Phosphate; Pyrophosphate; Water

References:
PMID 16678169, PMID 21173190, PMID 22409430, PMID 18238778, PMID 16460752, PMID 24549054, PMID 7772607, PMID 14702039, PMID 17974005